AGORA 1.03 Ruminococcus albus 7 = DSM 20455: Cell wall biosynthesis
Organism: Ruminococcus albus 7 = DSM 20455
49 reactions and 29 genes.

1. R07384 (CDPEAS)
   CMP + 2 proton + Plasmenylethanolamine <-> 1-Alkenyl-2-acylglycerol + CDP-ethanolamine(1-)  (cytosol)
   Genes: g.242552.CDS.1249 or g.242552.CDS.288

2. CDP-glycerol polyglycerophosphate glycerophosphotransferase (CDPGLYCGPT)
   N-Acetyl-beta-D-mannosaminyl-1,4-N-acetyl-D- glucosaminyldiphosphoundecaprenol + 45 CDPglycerol <-> 45 CMP + 45 proton + Prenol-45n teichoic acid  (cytosol)
   Genes: unknown gene

3. D-alanine-polyphosphoribitol ligase (ALAPGPL)
   45 D-alanine + 45 ATP + Prenol-45n teichoic acid -> 45 AMP + 45 Water + 45 Diphosphate + Prenol-45n teichoic acid-alanine substituted  (cytosol)
   Genes: unknown gene

4. Teichoic acid D-alanine substituted export (TECAAE)
   Peptidoglycan polymer (n-1 subunits) + Prenol-45n teichoic acid-alanine substituted <-> glycerol teichoic acid (n=45), linked, D-ala substituted + Undecaprenyl phosphate  (cytosol)
   Genes: unknown gene and (g.242552.CDS.2874 or g.242552.CDS.2205)

5. UDP-N-acetylglucosamine:undecaprenylphosphate N-acetylglucosamine -1-phosphate transferase (ACGAMT)
   UDP-N-acetyl-alpha-D-glucosamine(2-) + Undecaprenyl phosphate -> UMP + Undecaprenyl diphospho N-acetyl-glucosamine  (cytosol)
   Genes: unknown gene

6. Minor teichoic acid synthesis (n=30) (TECA4S)
   Water + 30 UDP-N-acetyl-D-galactosamine(2-) + 30 UDPglucose <-> minor teichoic acid (acetylgalactosamine glucose phosphate, n=30) + 30 UDP + 30 UMP  (cytosol)
   Genes: unknown gene

7. phospho-N-acetylmuramoyl-pentapeptide-transferase (gamma-glutamate) (PAPPT2), EC 2.7.8.13
   UDP-N-acetylmuramoyl-L-alanyl-gamma-D-glutamyl-L-lysyl-D-alanyl-D-alanine + Undecaprenyl phosphate -> Undecaprenyl-diphospho-N-acetylmuramoyl-L-alanyl-gamma-D-glutamyl-L-lysyl-D-alanyl-D-alanine + UMP  (cytosol)
   Genes: g.242552.CDS.1249 or g.242552.CDS.288

8. UDP-N-acetylglucosamine-N-acetylmuramyl-(pentapeptide)pyrophosphoryl-undecaprenol N-acetylglucosamine transferase (UAGPT2), EC 2.4.1.227
   Undecaprenyl-diphospho-N-acetylmuramoyl-L-alanyl-gamma-D-glutamyl-L-lysyl-D-alanyl-D-alanine + UDP-N-acetyl-alpha-D-glucosamine(2-) -> proton + Undecaprenyl-diphospho-N-acetylmuramoyl-(N-acetylglucosamine)-L-alanyl-gamma-D-glutamyl-L-lysyl-D-alanyl-D-alanine + UDP  (cytosol)
   Genes: g.242552.CDS.929

9. glutamine synthetase (uaaGgla) (GLNSP2), EC 6.3.1.2, 6.3.5.-
   ATP + Ammonium + Undecaprenyl-diphospho-N-acetylmuramoyl-(N-acetylglucosamine)-L-alanyl-gamma-D-glutamyl-L-lysyl-D-alanyl-D-alanine -> ADP + proton + hydrogenphosphate + Undecaprenyl-diphospho-N-acetylmuramoyl-(N-acetylglucosamine)-L-alanyl-D-isoglutaminyl-L-lysyl-D-alanyl-D-alanine  (cytosol)
   Genes: g.242552.CDS.1022

10. phospho-N-acetylmuramoyl-pentapeptide-transferase (meso-2,6-diaminopimelate) (PAPPT3), EC 2.7.8.13
   Undecaprenyl phosphate + UDP-N-acetylmuramoyl-L-alanyl-D-glutamyl-meso-2,6-diaminopimeloyl-D-alanyl-D-alanine -> Undecaprenyl-diphospho-N-acetylmuramoyl-L-alanyl-D-glutamyl-meso-2,6-diaminopimeloyl-D-alanyl-D-alanine + UMP  (cytosol)
   Genes: g.242552.CDS.288 or g.242552.CDS.1249

11. UDP-N-acetylglucosamine-N-acetylmuramyl-(pentapeptide)pyrophosphoryl-undecaprenol N-acetylglucosamine transferase (UAGPT3), EC 2.4.1.227
   UDP-N-acetyl-alpha-D-glucosamine(2-) + Undecaprenyl-diphospho-N-acetylmuramoyl-L-alanyl-D-glutamyl-meso-2,6-diaminopimeloyl-D-alanyl-D-alanine -> proton + Undecaprenyl-diphospho-N-acetylmuramoyl-(N-acetylglucosamine)-L-ala-D-glu-meso-2,6-diaminopimeloyl-D-ala-D-ala + UDP  (cytosol)
   Genes: g.242552.CDS.929

12. glutamine synthetase (uaagmda) (GLNSP3), EC 6.3.1.2
   ATP + Ammonium + Undecaprenyl-diphospho-N-acetylmuramoyl-(N-acetylglucosamine)-L-ala-D-glu-meso-2,6-diaminopimeloyl-D-ala-D-ala -> ADP + proton + hydrogenphosphate + Undecaprenyl-diphospho-N-acetylmuramoyl-(N-acetylglucosamine)-L-alanyl-D-glutaminyl-meso-2,6-diaminopimeloyl-D-alanyl-D-alanine  (cytosol)
   Genes: g.242552.CDS.1022

13. Peptidoglycan subunit synthesis (PEPGLY)
   Peptidoglycan polymer (n-1 subunits) + proton + Undecaprenyl-diphospho-N-acetylmuramoyl-(N-acetylglucosamine)-L-ala-D-glu-meso-2,6-diaminopimeloyl-D-ala-D-ala -> Peptidoglycan polymer (n subunits) + carbon dioxide + Undecaprenyl diphosphate  (cytosol)
   Genes: g.242552.CDS.3195

14. undecaprenyl-diphosphatase (UDCPDP)
   Water + Undecaprenyl diphosphate -> proton + hydrogenphosphate + Undecaprenyl phosphate  (cytosol)
   Genes: g.242552.CDS.3602

15. Teichoic acid glucose substituted export (TECAGE)
   Peptidoglycan polymer (n-1 subunits) + Prenol-45n teichoic acid-glucose substituted <-> glycerol teichoic acid (n=45), linked, glucose substituted + Undecaprenyl phosphate  (cytosol)
   Genes: (g.242552.CDS.2874 or g.242552.CDS.2205) and unknown gene

16. Teichoic acid unsubstituted export (TECAUE)
   Peptidoglycan polymer (n-1 subunits) + Prenol-45n teichoic acid <-> glycerol teichoic acid (n=45), linked, unsubstituted + Undecaprenyl phosphate  (cytosol)
   Genes: (g.242552.CDS.2874 or g.242552.CDS.2205) and unknown gene

17. Polyglycerol-phosphate alpha-glucosyltransferase (PGPGT)
   Prenol-45n teichoic acid + 45 UDPglucose <-> 45 proton + Prenol-45n teichoic acid-glucose substituted + 45 UDP  (cytosol)
   Genes: unknown gene

18. Ethanolamine ammonia-lyase (ETHAAL), EC 4.3.1.7
   Ethanolamine -> acetaldehyde + Ammonium  (cytosol)
   Genes: g.242552.CDS.725

19. glucosamine-1-phosphate N-acetyltransferase (G1PACT), EC 2.3.1.157, 2.3.1.4
   Acetyl-CoA + D-Glucosamine 1-phosphate -> N-Acetyl-D-glucosamine 1-phosphate + Coenzyme A + proton  (cytosol)
   Genes: 697329.5.peg.2668 or 697329.5.peg.2935 or 697329.5.peg.612

20. glutamine synthetase (uaaAgld) (GLNSP1), EC 6.3.1.2
   ATP + Ammonium + Undecaprenyl-diphospho-N-acetylmuramoyl-(N-acetylglucosamine)-L-alanyl-D-glutamyl-L-lysyl-D-alanyl-D-alanine -> ADP + proton + hydrogenphosphate + Undecaprenyl-diphospho-N-acetylmuramoyl-(N-acetylglucosamine)-L-alanyl-D-glutaminyl-L-lysyl-D-alanyl-D-alanine  (cytosol)
   Genes: g.242552.CDS.1022

21. Hexadecanoyl(palmitoyl)-glycerol-3-phosphate O-acyltransferase (HDG3PACT)
   Glycerol 3-phosphate + fa6coa,Iso-C16:0 CoA Isohexadecanoyl-CoA <-> 1-hexadecanoyl-sn-glycerol 3-phosphate + Coenzyme A  (cytosol)
   Genes: g.242552.CDS.2536 and g.242552.CDS.766

22. isoheptadecanoyl-UDP-glucosyltransferase (monoglucosyl) (IHDUDPMG)
   1,2-Diisoheptadecanoyl-sn-glycerol + UDPglucose <-> proton + Monoglucosyl-1,2 diisoheptadecanoylglycerol + UDP  (cytosol)
   Genes: unknown gene

23. isoheptadecanoyl-UDP-glucosyltransferase (diglucosyl) (IHDUDPG)
   Monoglucosyl-1,2 diisoheptadecanoylglycerol + UDPglucose <-> Diglucosyl-1,2 diisoheptadecanoylglycerol + proton + UDP  (cytosol)
   Genes: unknown gene

24. isoheptadecanoyl-lipoteichoic acid synthesis (n=24), linked, unsubstituted (TECA1SI17)
   24 CDPglycerol + Diglucosyl-1,2 diisoheptadecanoylglycerol <-> 24 CMP + 24 proton + Isoheptadecanoyllipoteichoic acid (n=24), linked, unsubstituted  (cytosol)
   Genes: unknown gene

25. Isoheptadecanoyl-lipoteichoic acid synthesis n=24 linked glucose substituted (TECA2SI17)
   Isoheptadecanoyllipoteichoic acid (n=24), linked, unsubstituted + 24 UDPglucose <-> 24 proton + Isoheptadecanoyllipoteichoic acid (n=24), linked, glucose substituted + 24 UDP  (cytosol)
   Genes: unknown gene

26. Isoheptadecanoyl-lipoteichoic acid synthesis n=24 unlinked D-alanine substituted (TECA3SI17)
   24 D-alanine + 24 ATP + Isoheptadecanoyllipoteichoic acid (n=24), linked, unsubstituted -> 24 AMP + 24 Water + Isoheptadecanoyllipoteichoic acid (n=24), linked, D-alanine substituted + 24 Diphosphate  (cytosol)
   Genes: unknown gene

27. isoheptadecanoyl-lipoteichoic acid synthesis (n=24), linked, N-acetylglucosamine substituted (TECA5SI17)
   Isoheptadecanoyllipoteichoic acid (n=24), linked, unsubstituted + 24 UDP-N-acetyl-alpha-D-glucosamine(2-) <-> 24 proton + Isoheptadecanoyllipoteichoic acid (n=24), linked, N-acetyl-D-glucosamine + 24 UDP  (cytosol)
   Genes: unknown gene

28. phosphoglucosamine mutase (PGAMT), EC 5.4.2.10
   D-Glucosamine 1-phosphate <-> D-Glucosamine 6-phosphate  (cytosol)
   Genes: 697329.5.peg.1869

29. Stearoyl-glycerol-3-phosphate O-acyltransferase (SGAT)
   Glycerol 3-phosphate + Stearoyl-CoA (n-C18:0CoA) -> 1-octadecanoyl-sn-glycerol 3-phosphate + Coenzyme A  (cytosol)
   Genes: g.242552.CDS.766 and g.242552.CDS.2536

30. Stearoyl-UDP-glucosyltransferase monoglucosyl (SUDPMGT)
   1,2-Diacyl-sn-glycerol (dioctadecanoyl, n-C18:0) + UDPglucose -> proton + Monoglucosyl-1,2 distearoylglycerol + UDP  (cytosol)
   Genes: unknown gene

31. Stearoyl-UDP-glucosyltransferase diglucosyl (SUDPDGT)
   Monoglucosyl-1,2 distearoylglycerol + UDPglucose -> Diglucosyl-1,2 distearoylglycerol + proton + UDP  (cytosol)
   Genes: unknown gene

32. stearoyl-lipoteichoic acid synthesis (n=24), linked, unsubstituted (TECA1S180)
   24 CDPglycerol + Diglucosyl-1,2 distearoylglycerol <-> 24 CMP + 24 proton + Stearoyllipoteichoic acid (n=24), linked, unsubstituted  (cytosol)
   Genes: unknown gene

33. Stearoyl-lipoteichoic acsd synthesis n=24 linked glucose substituted (TECA2S180)
   Stearoyllipoteichoic acid (n=24), linked, unsubstituted + 24 UDPglucose <-> 24 proton + Stearoyllipoteichoic acid (n=24), linked, glucose substituted + 24 UDP  (cytosol)
   Genes: unknown gene

34. Stearoyl-lipoteichoic acid synthesis n=24 unlinked D-alanine substituted (TECA3S180)
   24 D-alanine + 24 ATP + Stearoyllipoteichoic acid (n=24), linked, unsubstituted -> 24 AMP + 24 Water + 24 Diphosphate + Stearoyllipoteichoic acid (n=24), linked, D-alanine substituted  (cytosol)
   Genes: unknown gene

35. stearoyl-lipoteichoic acid synthesis (n=24), linked, N-acetylglucosamine substituted (TECA5S180)
   Stearoyllipoteichoic acid (n=24), linked, unsubstituted + 24 UDP-N-acetyl-alpha-D-glucosamine(2-) <-> 24 proton + Stearoyllipoteichoic acid (n=24), linked, N-acetyl-D-glucosamine + 24 UDP  (cytosol)
   Genes: unknown gene

36. Tetradecanoyl-CoA(myristoyl)-glycerol-3-phosphate O-acyltransferase (TDG3PACT)
   Glycerol 3-phosphate + Tetradecanoyl-CoA (n-C14:0CoA) <-> 1-tetradecanoyl-sn-glycerol 3-phosphate + Coenzyme A  (cytosol)
   Genes: g.242552.CDS.766 and g.242552.CDS.2536

37. dTDP-4-amino-4,6-dideoxy-D-glucose transaminase (TDPAGTA), EC 2.6.1.59
   dTDP-4-dehydro-6-deoxy-alpha-D-glucose(2-) + L-glutamate(1-) -> 2-Oxoglutarate + dTDP-4-amino-4,6-dideoxy-D-galactose  (cytosol)
   Genes: g.242552.CDS.2846 or g.242552.CDS.2383 or g.242552.CDS.2199 or g.242552.CDS.2940

38. DTDP-4-Dehydrorhamnose 3, 5-Epimerase (TDPDRE), EC 5.1.3.13
   dTDP-4-dehydro-6-deoxy-alpha-D-glucose(2-) -> dTDP-4-dehydro-6-deoxy-L-mannose(2-)  (cytosol)
   Genes: g.242552.CDS.3709 or g.242552.CDS.811

39. anteisoheptadecanoyl-lipoteichoic acid synthesis (n=24), linked, unsubstituted (TECA1SAI17)
   24 CDPglycerol + Diglucosyl-1,2 dianteisoheptadecanoylglycerol <-> Anteisoheptadecanoyllipoteichoic acid (n=24), linked, unsubstituted + 24 CMP + 24 proton  (cytosol)
   Genes: unknown gene

40. Anteisoheptadecanoyl-lipoteichoic acid synthesis n=24 linked glucose substituted (TECA2SAI17)
   Anteisoheptadecanoyllipoteichoic acid (n=24), linked, unsubstituted + 24 UDPglucose <-> Anteisoheptadecanoyllipoteichoic acid (n=24), linked, glucose substituted + 24 proton + 24 UDP  (cytosol)
   Genes: unknown gene

41. Anteisoheptadecanoyl-lipoteichoic acid synthesis n=24 unlinked D-alanine substituted (TECA3SAI17)
   Anteisoheptadecanoyllipoteichoic acid (n=24), linked, unsubstituted + 24 D-alanine + 24 ATP -> Anteisoheptadecanoyllipoteichoic acid (n=24), linked, D-alanine substituted + 24 AMP + 24 Water + 24 Diphosphate  (cytosol)
   Genes: unknown gene

42. anteisoheptadecanoyl-lipoteichoic acid synthesis (n=24), linked, N-acetylglucosamine substituted (TECA5SAI17)
   Anteisoheptadecanoyllipoteichoic acid (n=24), linked, unsubstituted + 24 UDP-N-acetyl-alpha-D-glucosamine(2-) <-> Anteisoheptadecanoyllipoteichoic acid (n=24), linked, N-acetyl-D-glucosamine + 24 proton + 24 UDP  (cytosol)
   Genes: unknown gene

43. UDP-N-acetylenolpyruvoylglucosamine reductase (UAPGR), EC 1.3.1.98
   proton + Nicotinamide adenine dinucleotide phosphate - reduced + UDP-N-acetyl-3-O-(1-carboxyvinyl)-D-glucosamine -> Nicotinamide adenine dinucleotide phosphate + UDP-N-acetylmuramate  (cytosol)
   Genes: g.242552.CDS.2921

44. UDP-N-acetylmuramoyl-L-alanine synthetase (UAMAS), EC 6.3.2.8
   L-alanine + ATP + UDP-N-acetylmuramate -> ADP + proton + hydrogenphosphate + UDP-N-acetylmuramoyl-L-alanine  (cytosol)
   Genes: g.242552.CDS.1390

45. UDP-N-acetylmuramoyl-L-alanyl-D-glutamate synthetase (UAMAGS), EC 6.3.2.9
   ATP + D-Glutamate + UDP-N-acetylmuramoyl-L-alanine -> ADP + proton + hydrogenphosphate + UDP-N-acetylmuramoyl-L-alanyl-D-glutamate  (cytosol)
   Genes: g.242552.CDS.2467

46. UDP-N-acetylmuramoyl-L-alanyl-D-glutamyl-meso-2,6-diaminopimelate synthetase (UAAGDS), EC 6.3.2.13
   meso-2,6-Diaminoheptanedioate + ATP + UDP-N-acetylmuramoyl-L-alanyl-D-glutamate -> ADP + proton + hydrogenphosphate + UDP-N-acetylmuramoyl-L-alanyl-D-gamma-glutamyl-meso-2,6-diaminopimelate  (cytosol)
   Genes: g.242552.CDS.375

47. UDP-N-acetylmuramoyl-L-alanyl-D-glutamyl-meso-2,6-diaminopimeloyl-D-alanyl-D-alanine synthetase (UGMDDS), EC 6.3.2.10
   D-Alanyl-D-alanine + ATP + UDP-N-acetylmuramoyl-L-alanyl-D-gamma-glutamyl-meso-2,6-diaminopimelate -> ADP + proton + hydrogenphosphate + UDP-N-acetylmuramoyl-L-alanyl-D-glutamyl-meso-2,6-diaminopimeloyl-D-alanyl-D-alanine  (cytosol)
   Genes: g.242552.CDS.721

48. Undecaprenyl diphosphate synthase (UDCPDPS), EC 2.5.1, 2.5.1.31, 2.5.1.
   Farnesyl diphosphate + 8 Isopentenyl diphosphate -> 8 Diphosphate + Undecaprenyl diphosphate  (cytosol)
   Genes: g.242552.CDS.2792

49. URFGTT, EC 2.1.1.163, 2.1.1.201
   2-Octaprenyl-6-methoxy-1,4-benzoquinone + S-Adenosyl-L-methionine -> 2-Octaprenyl-3-methyl-6-methoxy-1,4-benzoquinone + S-Adenosyl-L-homocysteine + proton  (cytosol)
   Genes: g.242552.CDS.194 or g.242552.CDS.994